Reactions with no subsystem in Tistrella mobilis (strain KA081020-065)
Subsystem of Path2Models BMID000000142496, a genome-scale metabolic model of Tistrella mobilis (strain KA081020-065). It holds 23 reactions and 71 genes.

1. succinate:acceptor oxidoreductase, EC 1.3.99.1
   AH2 + fumarate(2-) ⇌ succinate(2-) + an oxidized electron acceptor  (intracellular)
   Genes: TMO_3273 or TMO_3274 or TMO_3275 or TMO_3276 or TMO_a0396

2. O3-acetyl-L-serine:thiosulfate 2-amino-2-carboxyethyltransferase (reducing, L-cysteine-forming), EC 2.5.1.47, 2.5.1.49, 4.2.99.8
   H(+) + thioredoxin + trioxidosulfanidosulfate(1-) + O-acetyl-L-serine zwitterion ⇌ thioredoxin disulfide + acetate + L-cysteine zwitterion + HSO(3)(-)  (intracellular)
   Genes: TMO_2351 or TMO_2503 or TMO_3555 or TMO_1016 or TMO_1793

3. citrate oxaloacetate-lyase (forming acetate from the pro-S carboxymethyl group of citrate), EC 4.1.3.6
   citrate ⇌ acetate + oxaloacetate  (intracellular)
   Genes: TMO_3271 or TMO_a0159 or TMO_a0444 or TMO_a0493 or TMO_b0259 or TMO_b0387 or TMO_d0041 or TMO_0010 or TMO_3028

4. methanol:hydrogen-peroxide oxidoreductase, EC 1.11.1.21, 1.11.1.6, 1.11.1.7
   2 H2O + formaldehyde ⇌ methanol + hydrogen peroxide  (intracellular)
   Genes: TMO_0255 or TMO_a0600 or TMO_0566

5. Cystathionine L-homocysteine-lyase (deaminating), EC 4.4.1.8
   H2O + cystathionine ⇌ homocysteine zwitterion + NH4(+) + pyruvate  (intracellular)
   Genes: TMO_2272 or TMO_2515

6. 2-Acetolactate pyruvate-lyase (carboxylating), EC 2.2.1.6
   pyruvate + 2-Hydroxyethyl-ThPP ⇌ H(+) + 2-acetyllactate + Thiamine diphosphate  (intracellular)
   Genes: TMO_0559 or TMO_0603 or TMO_b0061 or TMO_b0301 or TMO_c0314 or TMO_d0067 or TMO_d0068

7. pyruvate:NAD+ 2-oxidoreductase (CoA-acetylating), EC 1.2.1.-, 1.2.1.51, 1.2.4.1, 1.8.1.4, 2.3.1.12
   CoA + pyruvate + NAD(+) ⇌ NADH(2-) + CO(2) + acetyl-CoA(4-)  (intracellular)
   Genes: TMO_0554 or TMO_0555 or TMO_1715 or TMO_1716 or TMO_1717 or TMO_3004 or TMO_b0193 or TMO_b0341 or TMO_c0851 or TMO_c0852 or TMO_c0853 or TMO_c0892

8. Acetyl-CoA:carbon-dioxide ligase (ADP-forming), EC 6.4.1.2
   acetyl-CoA(4-) + Carboxybiotin-carboxyl-carrier protein ⇌ malonyl-CoA(5-) + Holo-[carboxylase]  (intracellular)
   Genes: TMO_0351 or TMO_1151 or TMO_3236 or TMO_c0732 or TMO_c0733

9. biotin-carboxyl-carrier-protein:carbon-dioxide ligase (ADP-forming), EC 6.3.4.14
   ATP + bicarbonate + Holo-[carboxylase] ⇌ Carboxybiotin-carboxyl-carrier protein + ADP + phosphate  (intracellular)
   Genes: TMO_1151 or TMO_c0733 or TMO_0351 or TMO_3236 or TMO_c0732

10. Tetrahydrosarcinapterin + Acetyl-CoA <=> 5-Methyl-H4SPT + CoA + CO, EC 2.3.1.-
   5,6,7,8-tetrahydrosarcinapterin + acetyl-CoA(4-) ⇌ 5-methyltetrahydrosarcinapterin(4-) + CoA + carbon monoxide(1+)  (intracellular)
   Genes: TMO_1174 or TMO_1176

11. 3-methyl-2-oxobutanoate:[dihydrolipoyllysine-residue (2-methylpropanoyl)transferase] lipoyllysine 2-oxidoreductase (decarboxylating, acceptor-2-methylpropanoylating), EC 1.2.4.4
   H(+) + 3-methyl-2-oxobutanoate + Enzyme N6-(lipoyl)lysine ⇌ CO(2) + [Dihydrolipoyllysine-residue (2-methylpropanoyl)transferase] S-(2-methylpropanoyl)dihydrolipoyllysine  (intracellular)
   Genes: TMO_b0190 or TMO_b0191

12. (S)-3-Methyl-2-oxopentanoate:[dihydrolipoyllysine-residue (2-methylpropanoyl)transferase] lipoyllysine 2-oxidoreductase (decarboxylating, acceptor-2-methylpropanoylating), EC 1.2.4.4
   H(+) + (S)-3-methyl-2-oxovalerate + Enzyme N6-(lipoyl)lysine ⇌ CO(2) + [Dihydrolipoyllysine-residue (2-methylpropanoyl)transferase] S-(2-methylbutanoyl)dihydrolipoyllysine  (intracellular)
   Genes: TMO_b0190 or TMO_b0191

13. 4-methyl-2-oxopentanoate:[dihydrolipoyllysine-residue (2-methylpropanoyl)transferase] lipoyllysine 2-oxidoreductase (decarboxylating, acceptor-2-methylpropanoylating), EC 1.2.4.4
   H(+) + 4-methyl-2-oxopentanoate + Enzyme N6-(lipoyl)lysine ⇌ CO(2) + [Dihydrolipoyllysine-residue (2-methylpropanoyl)transferase] S-(3-methylbutanoyl)dihydrolipoyllysine  (intracellular)
   Genes: TMO_b0190 or TMO_b0191

14. 2-Oxoglutarate dehydrogenase complex, EC 1.2.1.52, 1.2.4.2, 1.8.1.4, 2.3.1.61
   CoA + 2-oxoglutarate + NAD(+) ⇌ NADH(2-) + CO(2) + succinyl-CoA(5-)  (intracellular)
   Genes: TMO_3004 or TMO_3005 or TMO_3006 or TMO_b0193

15. 2-oxoglutarate:[dihydrolipoyllysine-residue succinyltransferase]-lipoyllysine 2-oxidoreductase (decarboxylating, acceptor-succinylating), EC 1.2.4.2
   2 H(+) + 2-oxoglutarate + Enzyme N6-(lipoyl)lysine ⇌ CO(2) + [Dihydrolipoyllysine-residue succinyltransferase] S-succinyldihydrolipoyllysine  (intracellular)
   Genes: TMO_3004 or TMO_3005 or TMO_3006 or TMO_b0193

16. R09094
   H(+) + formate ⇌ CO(2) + H2  (intracellular)
   Genes: TMO_1019 or TMO_1020 or TMO_1021 or TMO_1023

17. RXN-13158.c, EC 1.1.1.85
   NAD(+) + (2R,3S)-3-isopropylmalate(2-) ⇌ NADH(2-) + CO(2) + 4-methyl-2-oxopentanoate  (intracellular)
   Genes: TMO_3254

18. L-Histidinol:NAD+ oxidoreductase, EC 1.1.1.23
   3 H(+) + 2 NADH(2-) + L-histidine zwitterion ⇌ L-histidinol(1+) + H2O + 2 NAD(+)  (intracellular)
   Genes: TMO_0437 or TMO_1002

19. citrate hydroxymutase, EC 4.2.1.3
   isocitrate(3-) ⇌ citrate  (intracellular)
   Genes: TMO_3061

20. 3-isopropylmalate dehydratase, EC 4.2.1.33
   (2S)-2-isopropylmalate(2-) ⇌ (2R,3S)-3-isopropylmalate(2-)  (intracellular)
   Genes: TMO_3252 or TMO_b0547 or TMO_c0358 or TMO_1647 or TMO_2852 or TMO_3253 or TMO_b0546 or TMO_c0359

21. BIOMASS_REACTION
   glycine + L-tyrosine zwitterion + L-aspartate(1-) + L-lysinium(1+) + L-threonine zwitterion + L-isoleucine zwitterion + L-leucine zwitterion + L-valine zwitterion + L-argininium(1+) + L-asparagine zwitterion + glutamate(1-) + L-glutamine zwitterion + L-proline + L-histidine zwitterion + L-alanine zwitterion + L-serine + L-cysteine zwitterion + L-methionine zwitterion + L-phenylalanine + L-tryptophan zwitterion + AMP + GMP(3-) + CMP + UMP(2-) + dAMP + dGMP(2-) + dCMP(2-) + dTMP + glycogen + ATP → ADP + phosphate + biomass  (biomass)

22. R07465
   2-iminoacetate + C15815 + L-tyrosine zwitterion ⇌ 4-methyl-5-(2-phosphonatooxyethyl)thiazole(2-)  (intracellular)
   Genes: TMO_c0730

23. R07464
   4-methyl-5-(2-phosphonatooxyethyl)thiazole(2-) ⇌ C15815 + 1-deoxy-D-xylulose 5-phosphate(2-) + L-tyrosine zwitterion  (intracellular)
   Genes: TMO_c0730

Genes: TMO_3273, TMO_3274, TMO_3275, TMO_3276, TMO_a0396, TMO_3271, TMO_a0159, TMO_a0444, TMO_a0493, TMO_b0259, TMO_b0387, TMO_d0041, TMO_0010, TMO_3028, TMO_1151, TMO_c0733, TMO_0351, TMO_3236, TMO_c0732, TMO_2351, TMO_2503, TMO_3555, TMO_1016, TMO_1793, TMO_0559, TMO_0603, TMO_b0061, TMO_b0301, TMO_c0314, TMO_d0067, TMO_d0068, TMO_0255, TMO_a0600, TMO_0566, TMO_c0730, TMO_2272, TMO_2515, TMO_b0190, TMO_b0191, TMO_3061, TMO_0554, TMO_0555, TMO_1715, TMO_1716, TMO_1717, TMO_3004, TMO_b0193, TMO_b0341, TMO_c0851, TMO_c0852, TMO_c0853, TMO_c0892, TMO_3005, TMO_3006, TMO_1174, TMO_1176, TMO_1019, TMO_1020, TMO_1021, TMO_1023, TMO_3254, TMO_3252, TMO_b0547, TMO_c0358, TMO_1647, TMO_2852, TMO_3253, TMO_b0546, TMO_c0359, TMO_0437, TMO_1002